One subsystem of EMBL GEMs Bacillus massiliogorillae G2, a genome-scale metabolic model of Bacillus massiliogorillae G2: 101 reactions and 72 genes.
The model file names no subsystems; reactions are grouped by the subsystem or pathway that their identifiers have in BiGG, VMH, KEGG or MetaCyc, so a group may be only a fragment of its pathway.

1. 2',3'-cyclic-nucleotide phosphodiesterase (UMP) (periplasm), EC 3.1.4.16
   2',3'-Cyclic UMP + H2O => 3'-UMP + H+  (periplasm)
   Genes: WP_052343601.1 or WP_052343662.1

2. 3'-nucleotidase (UMP) (periplasm), EC 3.1.3.6
   3'-UMP + H2O => Phosphate + Uridine  (periplasm)
   Genes: WP_052343601.1 or WP_052343662.1

3. 2',3'-cyclic-nucleotide phosphodiesterase (CMP) (periplasm), EC 3.1.4.16
   2',3'-Cyclic CMP + H2O => 3'-cmp + H+  (periplasm)
   Genes: WP_052343601.1 or WP_052343662.1

4. 3'-nucleotidase (CMP) (periplasm), EC 3.1.3.6
   3'-cmp + H2O => Cytidine + Phosphate  (periplasm)
   Genes: WP_052343601.1 or WP_052343662.1

5. 2',3'-cyclic-nucleotide phosphodiesterase (AMP) (periplasm), EC 3.1.4.16
   2',3'-Cyclic AMP + H2O => 3'-AMP + H+  (periplasm)
   Genes: WP_052343601.1 or WP_052343662.1

6. 3'-nucleotidase (AMP) (periplasm), EC 3.1.3.6
   3'-AMP + H2O => Adenosine + Phosphate  (periplasm)
   Genes: WP_052343601.1 or WP_052343662.1

7. 2',3'-cyclic-nucleotide phosphodiesterase (GMP) (periplasm), EC 3.1.4.16
   2',3'-Cyclic GMP + H2O => 3'-GMP + H+  (periplasm)
   Genes: WP_052343601.1 or WP_052343662.1

8. 3'-nucleotidase (GMP) (periplasm), EC 3.1.3.6
   3'-GMP + H2O => Guanosine + Phosphate  (periplasm)
   Genes: WP_052343601.1 or WP_052343662.1

9. Adenylate kinase, EC 2.7.4.3
   AMP + ATP <=> 2 ADP  (cytosol)
   Genes: WP_042353154.1

10. Adenylate cyclase, EC 4.6.1.1
   ATP => CAMP + Diphosphate  (cytosol)

11. 3',5'-cyclic-nucleotide phosphodiesterase, EC 3.1.4.53
   CAMP + H2O => AMP + H+  (cytosol)
   Genes: WP_081707680.1

12. ATP amine hydrolysis (spontaneous), EC 3.5.4.18
   ATP + H+ + H2O => ITP + Ammonium  (cytosol)
   Genes: none (spontaneous)

13. Nucleoside-triphosphatase (ITP), EC 3.6.1.5
   H2O + ITP => H+ + IDP + Phosphate  (cytosol)
   Genes: WP_042345255.1 or WP_042348971.1

14. Nucleoside triphosphate pyrophosphorylase (itp), EC 3.6.1.8
   H2O + ITP => H+ + IMP + Diphosphate  (cytosol)
   Genes: WP_042345484.1 or WP_042353257.1

15. Cytosine deaminase, EC 3.5.4.1
   Cytosine + H+ + H2O => Ammonium + Uracil  (cytosol)
   Genes: WP_042348052.1

16. Deoxyuridine phosphorylase, EC 2.4.2.4
   Deoxyuridine + Phosphate <=> 2-Deoxy-D-ribose 1-phosphate + Uracil  (cytosol)
   Genes: WP_042346222.1 or WP_042346225.1

17. Purine-nucleoside phosphorylase (Deoxyadenosine), EC 2.4.2.1
   Deoxyadenosine + Phosphate <=> 2-Deoxy-D-ribose 1-phosphate + Adenine  (cytosol)
   Genes: WP_042346222.1 or WP_042346692.1

18. Purine-nucleoside phosphorylase (Deoxyguanosine), EC 2.4.2.4
   Deoxyguanosine + Phosphate <=> 2-Deoxy-D-ribose 1-phosphate + Guanine  (cytosol)
   Genes: WP_042346222.1 or WP_042346692.1

19. Purine-nucleoside phosphorylase (Deoxyinosine), EC 2.4.2.4
   Deoxyinosine + Phosphate <=> 2-Deoxy-D-ribose 1-phosphate + Hypoxanthine  (cytosol)
   Genes: WP_042346222.1 or WP_042346692.1

20. Thymidine phosphorylase, EC 2.4.2.4
   Phosphate + Thymidine <=> 2-Deoxy-D-ribose 1-phosphate + Thymine  (cytosol)
   Genes: WP_042346225.1

21. Hypoxanthine dehydrogenase, EC 1.17.1.4
   H2O + Hypoxanthine + NAD+ => H+ + NADH + Xanthine  (cytosol)
   Genes: WP_042347938.1 or WP_042347941.1

22. Purine-nucleoside phosphorylase (Xanthosine), EC 2.4.2.1
   Phosphate + Xanthosine <=> Alpha-D-Ribose 1-phosphate + Xanthine  (cytosol)
   Genes: WP_042346222.1 or WP_042346692.1

23. Purine-nucleoside phosphorylase (Adenosine), EC 2.4.2.1
   Adenosine + Phosphate <=> Adenine + Alpha-D-Ribose 1-phosphate  (cytosol)
   Genes: WP_042346222.1 or WP_042346692.1

24. Adenine deaminase, EC 3.5.4.2
   Adenine + H+ + H2O => Hypoxanthine + Ammonium  (cytosol)
   Genes: WP_042348692.1 or WP_042349747.1 or WP_042352052.1

25. Hypoxanthine phosphoribosyltransferase (Hypoxanthine), EC 2.4.2.8
   Hypoxanthine + 5-Phospho-alpha-D-ribose 1-diphosphate => IMP + Diphosphate  (cytosol)
   Genes: WP_042353246.1

26. Purine-nucleoside phosphorylase (Inosine), EC 2.4.2.15
   Inosine + Phosphate <=> Hypoxanthine + Alpha-D-Ribose 1-phosphate  (cytosol)
   Genes: WP_042346222.1 or WP_042346692.1

27. Purine-nucleoside phosphorylase (Guanosine), EC 2.4.2.15
   Guanosine + Phosphate <=> Guanine + Alpha-D-Ribose 1-phosphate  (cytosol)
   Genes: WP_042346222.1 or WP_042346692.1

28. Guanine deaminase, EC 3.5.4.3
   Guanine + H+ + H2O => Ammonium + Xanthine  (cytosol)
   Genes: WP_042348726.1

29. Xanthine dehydrogenase, EC 1.17.1.4
   H2O + NAD+ + Xanthine => H+ + NADH + Urate  (cytosol)
   Genes: WP_042347938.1 or WP_042347941.1 or WP_081707822.1

30. Xanthine phosphoribosyltransferase, EC 2.4.2.8
   5-Phospho-alpha-D-ribose 1-diphosphate + Xanthine => Diphosphate + Xanthosine 5'-phosphate  (cytosol)
   Genes: WP_042346491.1

31. 5'-nucleotidase (XMP), EC 3.1.3.5
   H2O + Xanthosine 5'-phosphate => Phosphate + Xanthosine  (cytosol)
   Genes: WP_052343601.1

32. Xanthosine hydrolase, EC 3.2.2.1
   H2O + Xanthosine => D-Ribose + Xanthine  (cytosol)
   Genes: WP_042347591.1

33. Guanine phosphoribosyltransferase, EC 2.4.2.8
   Guanine + 5-Phospho-alpha-D-ribose 1-diphosphate => GMP + Diphosphate  (cytosol)
   Genes: WP_042353246.1 or WP_042353270.1

34. Guanylate kinase (GMP:ATP), EC 2.7.4.8
   ATP + GMP <=> ADP + GDP  (cytosol)
   Genes: WP_042350434.1

35. 5'-nucleotidase (GMP), EC 3.1.3.5
   GMP + H2O => Guanosine + Phosphate  (cytosol)
   Genes: WP_052343601.1

36. Pyrimidine-nucleoside phosphorylase (uracil), EC 2.4.2.3
   Phosphate + Uridine <=> Alpha-D-Ribose 1-phosphate + Uracil  (cytosol)
   Genes: WP_042346225.1

37. Uracil phosphoribosyltransferase, EC 2.4.2.9
   5-Phospho-alpha-D-ribose 1-diphosphate + Uracil => Diphosphate + UMP  (cytosol)
   Genes: WP_042349000.1 or WP_042351023.1

38. 5'-nucleotidase (UMP), EC 3.1.3.5
   H2O + UMP => Phosphate + Uridine  (cytosol)
   Genes: WP_042351366.1 or WP_052343601.1

39. Uridine kinase  ATPUridine, EC 2.7.1.48
   ATP + Uridine => ADP + H+ + UMP  (cytosol)
   Genes: WP_042345741.1

40. UMP kinase, EC 2.7.4.4
   ATP + UMP <=> ADP + UDP  (cytosol)
   Genes: WP_042346341.1 or WP_042348878.1

41. Uridine kinase (GTP:Uridine), EC 2.7.1.48
   GTP + Uridine => GDP + H+ + UMP  (cytosol)
   Genes: WP_042345741.1

42. Adenine phosphoribosyltransferase, EC 2.4.2.8
   Adenine + 5-Phospho-alpha-D-ribose 1-diphosphate => AMP + Diphosphate  (cytosol)
   Genes: WP_042345682.1 or WP_042353270.1

43. Cytidylate kinase (CMP), EC 2.7.4.25
   ATP + CMP <=> ADP + CDP  (cytosol)
   Genes: WP_042346341.1

44. Nucleoside-diphosphate kinase (ATP:CDP), EC 2.7.4.6
   ATP + CDP <=> ADP + CTP  (cytosol)
   Genes: WP_042346383.1

45. Nucleoside-triphosphatase (CTP), EC 3.6.1.5
   CTP + H2O => CDP + H+ + Phosphate  (cytosol)
   Genes: WP_042348971.1

46. Ribonucleoside-diphosphate reductase (CDP), EC 1.17.4.1
   CDP + Reduced thioredoxin => DCDP + H2O + Oxidized thioredoxin  (cytosol)
   Genes: WP_042345461.1 or WP_042346003.1 or (WP_042352542.1 and WP_042352544.1) or (WP_042348397.1 and WP_042348400.1 and WP_081707623.1)

47. Cytidylate kinase (dCMP), EC 2.7.4.25
   ATP + DCMP <=> ADP + DCDP  (cytosol)
   Genes: WP_042346341.1

48. Nucleoside-diphosphate kinase (ATP:dCDP), EC 2.7.4.6
   ATP + DCDP <=> ADP + DCTP  (cytosol)
   Genes: WP_042346383.1

49. Nucleoside triphosphate pyrophosphorylase (dctp), EC 3.6.1.65
   DCTP + H2O => DCMP + H+ + Diphosphate  (cytosol)
   Genes: WP_042350723.1 or WP_042352197.1 or WP_042353257.1

50. 5'-nucleotidase (dCMP), EC 3.1.3.89
   DCMP + H2O => Deoxycytidine + Phosphate  (cytosol)
   Genes: WP_052343601.1

51. Deoxycytidine deaminase, EC 3.5.4.5
   Deoxycytidine + H+ + H2O => Deoxyuridine + Ammonium  (cytosol)
   Genes: WP_042345843.1

52. Deoxyuridine kinase (ATP:Deoxyuridine), EC 2.7.1.21
   ATP + Deoxyuridine => ADP + DUMP + H+  (cytosol)
   Genes: WP_042351065.1

53. 5'-nucleotidase (dUMP), EC 3.1.3.89
   DUMP + H2O => Deoxyuridine + Phosphate  (cytosol)
   Genes: WP_042351366.1 or WP_052343601.1

54. Thymidylate synthase, EC 2.1.1.45
   DUMP + 5,10-Methylenetetrahydrofolate => 7,8-Dihydrofolate + DTMP  (cytosol)
   Genes: WP_042345490.1 or WP_042346636.1

55. DTMP kinase, EC 2.7.4.9
   ATP + DTMP <=> ADP + DTDP  (cytosol)
   Genes: WP_042353300.1

56. Nucleoside-diphosphate kinase (ATP:dTDP), EC 2.7.4.6
   ATP + DTDP <=> ADP + DTTP  (cytosol)
   Genes: WP_042346383.1

57. Nucleoside triphosphate pyrophosphorylase (dttp), EC 3.6.1.19
   DTTP + H2O => DTMP + H+ + Diphosphate  (cytosol)
   Genes: WP_042353257.1

58. 5'-nucleotidase (dTMP), EC 3.1.3.89
   DTMP + H2O => Phosphate + Thymidine  (cytosol)
   Genes: WP_042351366.1 or WP_052343601.1

59. Thymidine kinase (ATP:thymidine), EC 2.7.1.21
   ATP + Thymidine => ADP + DTMP + H+  (cytosol)
   Genes: WP_042351065.1

60. Uridylate kinase (dUMP), EC 2.7.4.9
   ATP + DUMP <=> ADP + DUDP  (cytosol)
   Genes: WP_042346341.1 or WP_042348878.1 or WP_042353300.1

61. Nucleoside-diphosphate kinase (ATP:dUDP), EC 2.7.4.6
   ATP + DUDP <=> ADP + DUTP  (cytosol)
   Genes: WP_042346383.1

62. DUTP diphosphatase, EC 3.6.1.23
   DUTP + H2O => DUMP + H+ + Diphosphate  (cytosol)
   Genes: WP_042348395.1

63. Nucleoside triphosphate pyrophosphorylase (ctp), EC 3.6.1.8
   CTP + H2O => CMP + H+ + Diphosphate  (cytosol)
   Genes: WP_042350723.1 or WP_042352197.1 or WP_042353257.1

64. Ribonucleoside triphosphate reductase  CTP, EC 1.17.4.2
   CTP + Reduced thioredoxin => DCTP + H2O + Oxidized thioredoxin  (cytosol)
   Genes: WP_042347730.1 or WP_042352038.1

65. Diguanylate cyclase
   2 GTP => 2 Diphosphate + Cyclic diguanosine monophosphate  (cytosol)
   Genes: WP_042346412.1 or WP_042347871.1 or WP_042349282.1 or WP_042349422.1 or WP_042349423.1 or WP_042349994.1 or WP_042350444.1 or WP_042351386.1 or WP_042351410.1 or WP_042351662.1 or WP_052343499.1 or WP_052343676.1 or WP_052343685.1 or WP_052343696.1 or WP_081707680.1 or WP_081707777.1

66. GTP diphosphohydrolase, EC 3.6.1.5
   GTP + 2 H2O => GMP + 2 H+ + 2 Phosphate  (cytosol)
   Genes: WP_042349453.1

67. GTP amine hydrolysis (spontaneous)
   GTP + H+ + H2O => Ammonium + XTP  (cytosol)
   Genes: none (spontaneous)

68. Nucleoside triphosphate pyrophosphorylase (xtp), EC 3.6.1.66
   H2O + XTP => H+ + Diphosphate + Xanthosine 5'-phosphate  (cytosol)
   Genes: WP_042345484.1

69. Inosine hydrolase, EC 3.2.2.8
   H2O + Inosine => Hypoxanthine + D-Ribose  (cytosol)
   Genes: WP_042347591.1

70. Linear diguanylate phosphodiesterase
   H2O + 5-Phosphoguanylyl(3->5)guanosine => 2 GMP + H+  (cytosol)

71. Nucleoside-diphosphate kinase (ATP:GDP), EC 2.7.4.6
   ATP + GDP <=> ADP + GTP  (cytosol)
   Genes: WP_042346383.1

72. Nucleoside-diphosphate kinase (ATP:UDP), EC 2.7.4.6
   ATP + UDP <=> ADP + UTP  (cytosol)
   Genes: WP_042346383.1

73. Nucleoside triphosphate pyrophosphorylase (utp), EC 3.6.1.8
   H2O + UTP => H+ + Diphosphate + UMP  (cytosol)
   Genes: WP_042353257.1

74. Ribonucleoside triphosphate reductase  UTP, EC 1.17.4.2
   Reduced thioredoxin + UTP => DUTP + H2O + Oxidized thioredoxin  (cytosol)
   Genes: WP_042347730.1 or WP_042352038.1

75. Nicotinate-nucleotide adenylyltransferase, EC 2.7.7.18
   ATP + H+ + Nicotinate D-ribonucleotide <=> Deamino-NAD+ + Diphosphate  (cytosol)
   Genes: WP_042345181.1 or WP_042345770.1

76. 5'-nucleotidase (CMP), EC 3.1.3.91
   CMP + H2O => Cytidine + Phosphate  (cytosol)
   Genes: WP_052343601.1

77. Cytidine deaminase, EC 3.5.4.5
   Cytidine + H+ + H2O => Ammonium + Uridine  (cytosol)
   Genes: WP_042345843.1

78. ATP:cytidine 5'-phosphotransferase, EC 2.7.1.48
   ATP + Cytidine => ADP + CMP + H+  (cytosol)
   Genes: WP_042345741.1

79. Cytidine kinase (GTP), EC 2.7.1.48
   Cytidine + GTP => CMP + GDP + H+  (cytosol)
   Genes: WP_042345741.1

80. 5'-nucleotidase (AMP), EC 3.1.3.5
   AMP + H2O => Adenosine + Phosphate  (cytosol)
   Genes: WP_052343601.1

81. Adenosine kinase, EC 2.7.1.74
   Adenosine + ATP => ADP + AMP + H+  (cytosol)
   Genes: WP_042353317.1

82. Nucleoside-triphosphatase (GTP), EC 3.6.5.6
   GTP + H2O => GDP + H+ + Phosphate  (cytosol)
   Genes: WP_042348971.1

83. Nucleoside triphosphate pyrophosphorylase (gtp), EC 3.6.1.8
   GTP + H2O => GMP + H+ + Diphosphate  (cytosol)
   Genes: WP_042345131.1 or WP_042349311.1 or WP_042352197.1 or WP_042353257.1

84. Nucleoside triphosphate pyrophosphorylase (atp), EC 3.6.1.8
   ATP + H2O => AMP + H+ + Diphosphate  (cytosol)
   Genes: WP_042353257.1

85. Ribonucleoside-diphosphate reductase (ADP), EC 1.17.4.1
   ADP + Reduced thioredoxin => DADP + H2O + Oxidized thioredoxin  (cytosol)
   Genes: WP_042345461.1 or WP_042346003.1 or (WP_042352542.1 and WP_042352544.1) or (WP_042348397.1 and WP_042348400.1 and WP_081707623.1)

86. Deoxyadenylate kinase, EC 2.7.4.3
   ATP + DAMP <=> ADP + DADP  (cytosol)
   Genes: WP_042350139.1 or WP_042353154.1

87. Nucleoside-diphosphate kinase (ATP:dADP), EC 2.7.4.6
   ATP + DADP <=> ADP + DATP  (cytosol)
   Genes: WP_042346383.1

88. DATP amine hydrolysis (spontaneous)
   DATP + H+ + H2O => DITP + Ammonium  (cytosol)
   Genes: none (spontaneous)

89. Nucleoside triphosphate pyrophosphorylase (ditp), EC 3.6.1.66
   DITP + H2O => DIMP + H+ + Diphosphate  (cytosol)
   Genes: WP_042345484.1 or WP_042353257.1

90. 5'-nucleotidase (dIMP)
   DIMP + H2O => Deoxyinosine + Phosphate  (cytosol)

91. Nucleoside triphosphate pyrophosphorylase (datp), EC 3.6.1.19
   DATP + H2O => DAMP + H+ + Diphosphate  (cytosol)
   Genes: WP_042353257.1 or WP_081707776.1

92. 5'-nucleotidase (dAMP), EC 3.1.3.89
   DAMP + H2O => Deoxyadenosine + Phosphate  (cytosol)
   Genes: WP_052343601.1

93. Ribonucleoside-diphosphate reductase (ADP) (glutaredoxin)
   ADP + Glutaredoxin (reduced) => DADP + Glutaredoxin (oxidized) + H2O  (cytosol)

94. Ribonucleoside-diphosphate reductase (GDP), EC 1.17.4.1
   GDP + Reduced thioredoxin => DGDP + H2O + Oxidized thioredoxin  (cytosol)
   Genes: WP_042345461.1 or WP_042346003.1 or (WP_042352542.1 and WP_042352544.1) or (WP_042348397.1 and WP_042348400.1 and WP_081707623.1)

95. Deoxyguanylate kinase (dGMP:ATP), EC 2.7.4.8
   ATP + DGMP <=> ADP + DGDP  (cytosol)
   Genes: WP_042350434.1

96. Nucleoside-diphosphate kinase (ATP:dGDP), EC 2.7.4.6
   ATP + DGDP <=> ADP + DGTP  (cytosol)
   Genes: WP_042346383.1

97. Nucleoside triphosphate pyrophosphorylase (dgtp), EC 3.6.1.19
   DGTP + H2O => DGMP + H+ + Diphosphate  (cytosol)
   Genes: WP_042345131.1 or WP_042349311.1 or WP_042352197.1 or WP_042353257.1

98. 5'-nucleotidase (dGMP), EC 3.1.3.89
   DGMP + H2O => Deoxyguanosine + Phosphate  (cytosol)
   Genes: WP_052343601.1

99. Ribonucleoside-diphosphate reductase (UDP), EC 1.17.4.1
   Reduced thioredoxin + UDP => DUDP + H2O + Oxidized thioredoxin  (cytosol)
   Genes: WP_042345461.1 or WP_042346003.1 or (WP_042352542.1 and WP_042352544.1) or (WP_042348397.1 and WP_042348400.1 and WP_081707623.1)

100. Ribonucleoside triphosphate reductase  ATP, EC 1.17.4.2
   ATP + Reduced thioredoxin => DATP + H2O + Oxidized thioredoxin  (cytosol)
   Genes: WP_042347730.1 or WP_042352038.1

101. Ribonucleoside triphosphate reductase  GTP, EC 1.17.4.2
   GTP + Reduced thioredoxin => DGTP + H2O + Oxidized thioredoxin  (cytosol)
   Genes: WP_042347730.1 or WP_042352038.1

Subsystem: Nucleotide Salvage Pathway